28449.59 (emmamglass/PATHGENN): Pyruvate metabolism
Organism: Neisseria subflava
13 reactions and 16 genes.
The model file names no subsystems; reactions are grouped by the subsystem or pathway that their identifiers have in BiGG, VMH, KEGG or MetaCyc, so a group may be only a fragment of its pathway.
Gene identifiers with a prefix, such as nsf:FAH66_08050, appear to be sequence matches in KEGG and can belong to other species.

1. Glyoxalase Ii (rxn33079_c), EC 3.1.2.6
   (R)-S-Lactoylglutathione + H2O ⇌ GSH + D-Lactate + H+  (cytosol)
   Genes: nsf:FAH66_08050 or srg:XF24_00487 or nsf:FAH66_03785

2. (R)-S-Lactoylglutathione methylglyoxal-lyase (isomerizing) (rxn38132_c), EC 4.4.1.5
   (R)-S-Lactoylglutathione ⇌ 2-Oxopropanal + GSH  (cytosol)
   Genes: nsf:FAH66_05175

3. Aldehyde Dehydrogenase (rxn38862_c), EC 1.2.1.22, 1.2.1.23, 1.2.1.3
   H2O + NAD + 2-Oxopropanal ⇌ NADH + Pyruvate + 2 H+  (cytosol)
   Genes: nfv:FAH67_10145

4. ATP:pyruvate, water phosphotransferase (rxn33266_c), EC 2.7.9.2
   H2O + ATP + Pyruvate → Phosphoenolpyruvate + Phosphate + AMP + 3 H+  (cytosol)
   Genes: nsi:A6J88_10100 or nsf:FAH66_06150

5. NTP:pyruvate O2-phosphotransferase (rxn01667_c), EC 2.7.1.40
   NTP + Pyruvate ⇌ NDP + Phosphoenolpyruvate + H+  (cytosol)
   Genes: nsf:FAH66_08965

6. Phosphoenolpyruvate Carboxylase (rxn32421_c), EC 4.1.1.31
   H2O + CO2 + Phosphoenolpyruvate ⇌ Phosphate + Oxaloacetate + H+  (cytosol)
   Genes: nsf:FAH66_00090

7. (S)-Malate:(acceptor) oxidoreductase (rxn00935_c), EC 1.1.5.4
   FAD + L-Malate ⇌ Oxaloacetate + FADH2  (cytosol)
   Genes: acti:UA75_05545 or nsf:FAH66_08470

8. Pyruvate Formate Lyase (rxn34258_c), EC 2.3.1.54
   CoA + Pyruvate ⇌ Acetyl-CoA + Formate  (cytosol)
   Genes: nsf:FAH66_03375

9. D-Lactate Dehydrogenase (rxn34235_c), EC 1.1.1.28
   NAD + D-Lactate ⇌ NADH + Pyruvate + H+  (cytosol)
   Genes: nsf:FAH66_04705

10. Malate Dehydrogenase (Oxaloacetate Decarboxylating) (Nadp+) (rxn27983_c), EC 1.1.1.40
   NADP + L-Malate ⇌ NADPH + CO2 + Pyruvate  (cytosol)
   Genes: nsf:FAH66_05625

11. L-Lactate Dehydrogenase (Ferricytochrome) (rxn35452_c), EC 1.1.2.3
   2 Cytochrome c3+ + L-Lactate ⇌ Pyruvate + 2 H+ + 2 Cytochrome c2+  (cytosol)
   Genes: nsf:FAH66_03490

12. (R)-Lactate Hydro-Lyase (rxn08659_c), EC 4.2.1.130
   H2O + 2-Oxopropanal → H+ + D-Lactate  (cytosol)
   Genes: aseg:NCTC10977_00014

13. (S)-lactaldehyde:NAD+ oxidoreductase (rxn30087_c), EC 1.2.1.-, 1.2.1.21, 1.2.1.22
   L-Lactaldehyde + H2O + NAD ⇌ L-Lactate + NADH + 2 H+  (cytosol)
   Genes: nfv:FAH67_10145